One subsystem of Lactococcus lactis subsp. lactis Il1403 (jmcamza/biotech-strains-gems), a genome-scale metabolic model of Lactococcus lactis: 21 reactions and 20 genes.
The model file names no subsystems; reactions are grouped by the subsystem or pathway that their identifiers have in BiGG, VMH, KEGG or MetaCyc, so a group may be only a fragment of its pathway.

reaction | equation | compartment | EC | gene rule | PMID
3-deoxy-D-arabino-heptulosonate 7-phosphate synthetase | D-Erythrose 4-phosphate + H2O + Phosphoenolpyruvate -> 2-Dehydro-3-deoxy-D-arabino-heptonate 7-phosphate + Phosphate | cytosol | 2.5.1.54 | NP_266272.1 | -
3-dehydroquinate synthase | 2-Dehydro-3-deoxy-D-arabino-heptonate 7-phosphate -> 3-Dehydroquinate + Phosphate | cytosol | 4.2.3.4 | NP_267899.1 or NP_267912.1 | -
3-dehydroquinate dehydratase, irreversible | 3-Dehydroquinate -> 3-Dehydroshikimate + H2O | cytosol | 4.2.1.10 | NP_267798.1 | -
Shikimate dehydrogenase | 3-Dehydroshikimate + H+ + Nicotinamide adenine dinucleotide phosphate - reduced <-> Nicotinamide adenine dinucleotide phosphate + Shikimate | cytosol | 1.1.1.282 | NP_267913.1 | -
Shikimate kinase | ATP + Shikimate -> ADP + H+ + Shikimate 5-phosphate | cytosol | 2.7.1.71 | NP_267899.1 | -
3-phosphoshikimate 1-carboxyvinyltransferase | Phosphoenolpyruvate + Shikimate 5-phosphate <-> 5-O-(1-Carboxyvinyl)-3-phosphoshikimate + Phosphate | cytosol | 2.5.1.19 | NP_267900.1 | -
Chorismate synthase | 5-O-(1-Carboxyvinyl)-3-phosphoshikimate -> Chorismate + Phosphate | cytosol | 4.2.3.5 | NP_267908.1 | -
Anthranilate synthase | Chorismate + L-Glutamine -> Anthranilate + L-Glutamate + H+ + Pyruvate | cytosol | 4.1.3.27 | NP_267624.2 or NP_268207.1 or (NP_267625.1 and NP_267626.1) | -
Anthranilate phosphoribosyltransferase | Anthranilate + 5-Phospho-alpha-D-ribose 1-diphosphate -> Diphosphate + N-(5-Phospho-D-ribosyl)anthranilate | cytosol | 2.4.2.18 | NP_267624.2 | -
Phosphoribosylanthranilate isomerase (irreversible) | N-(5-Phospho-D-ribosyl)anthranilate -> 1-(2-Carboxyphenylamino)-1-deoxy-D-ribulose 5-phosphate | cytosol | 5.3.1.24 | NP_267622.1 | -
Indole-3-glycerol-phosphate synthase | 1-(2-Carboxyphenylamino)-1-deoxy-D-ribulose 5-phosphate + H+ -> C'-(3-Indolyl)-glycerol 3-phosphate + CO2 + H2O | cytosol | 4.1.1.48 | NP_267623.1 | -
Tryptophan synthase (indoleglycerol phosphate) | C'-(3-Indolyl)-glycerol 3-phosphate + L-Serine -> Glyceraldehyde 3-phosphate + H2O + L-Tryptophan | cytosol | 4.2.1.20 | NP_267618.1 and NP_267619.1 | -
Tryptophan synthase (indoleglycerol phosphate) | C'-(3-Indolyl)-glycerol 3-phosphate -> Glyceraldehyde 3-phosphate + Indole | cytosol | 4.2.1.20 | NP_267618.1 | -
Tryptophan synthase (indole) | Indole + L-Serine -> H2O + L-Tryptophan | cytosol | 4.2.1.20 | NP_267619.1 | -
Phenylalanine transaminase | 2-Oxoglutarate + L-Phenylalanine <-> L-Glutamate + Phenylpyruvate | cytosol | 2.6.1.9 | NP_268189.1 | -
Tyrosine transaminase | 2-Oxoglutarate + L-Tyrosine <-> 3-(4-Hydroxyphenyl)pyruvate + L-Glutamate | cytosol | 2.6.1.1, 2.6.1.5, 2.6.1.57 | NP_268189.1 | -
Indolepyruvate ferredoxin oxidoreductase (phenylpyvurate) | Coenzyme A + Phenylpyruvate + Ferredoxin (oxidized form 4:2) <-> CO2 + H+ + Phenylacetyl-CoA + Ferredoxin (reduced form 4:2) | cytosol | - | - | -
Chorismate mutase | Chorismate -> Prephenate | cytosol | 5.4.99.5 | NP_268354.1 | -
Prephenate dehydrogenase | Nicotinamide adenine dinucleotide + Prephenate -> 3-(4-Hydroxyphenyl)pyruvate + CO2 + Nicotinamide adenine dinucleotide - reduced | cytosol | 1.3.1.12 | NP_267901.1 | -
Prephenate dehydratase | H+ + Prephenate -> CO2 + H2O + Phenylpyruvate | cytosol | 4.2.1.91 | NP_267898.1 or NP_268354.1 | -
Indole 3 pyruvate decarboxylase | H+ + Indolepyruvate <-> CO2 + Indole 3 acetaldehyde | cytosol | 4.1.1.74 | NP_267460.1 | -

Genes: NP_267624.2, NP_268207.1, NP_267625.1, NP_267626.1, NP_268354.1, NP_267908.1, NP_266272.1, NP_267899.1, NP_267912.1, NP_267798.1, NP_267623.1, NP_267460.1, NP_268189.1, NP_267901.1, NP_267898.1, NP_267622.1, NP_267900.1, NP_267913.1, NP_267618.1, NP_267619.1

Subsystem: Tyrosine, Tryptophan, and Phenylalanine Metabolism